bigg_universe (cdanielmachado/carveme): Pyruvate metabolism
Organism: an organism or community that the file does not name
100 reactions.
The model file names no subsystems; reactions are grouped by the subsystem or pathway that their identifiers have in BiGG, VMH, KEGG or MetaCyc, so a group may be only a fragment of its pathway.

- 2h24pdn c + H2O ⇌ 4-Hydroxy-2-oxopentanoate in the cytosol. 2O4EH, no gene assigned.
- Acetaldehyde + Coenzyme A + Nicotinamide adenine dinucleotide ⇌ Acetyl-CoA + H+ + Nicotinamide adenine dinucleotide - reduced in the chloroplast. Acetaldehyde dehydrogenase (acetylating), chloroplast (EC 1.2.1.10), no gene assigned.
- Acetyl-CoA + ATP + Bicarbonate ⇌ ADP + Malonyl CoA + Phosphate in the chloroplast. Acetyl-CoA carboxylase (EC 6.4.1.2), no gene assigned.
- Acetate + ATP + Coenzyme A ⇌ Acetyl-CoA + AMP + Diphosphate in the chloroplast. Acetyl-CoA Synthetase (EC 6.2.1.1), no gene assigned.
- 3-Methyl-2-oxobutanoate + Acetyl-CoA + H2O ⇌ 3-Carboxy-3-hydroxy-4-methylpentanoate + Coenzyme A + H+ in the chloroplast. 2-isopropylmalate synthase, chloroplast (EC 2.3.3.13), no gene assigned.
- Coenzyme A + Pyruvate ⇌ Acetyl-CoA + Formate in the chloroplast. Pyruvate formate lyase (EC 2.3.1.54), no gene assigned.
- Acetyl-CoA + Phosphate ⇌ Acetyl phosphate + Coenzyme A in the chloroplast. Phosphotransacetylase (EC 2.3.1.8), no gene assigned.
- Acetate + ATP ⇌ Acetyl phosphate + ADP in the chloroplast. Acetate kinase, chloroplast (EC 2.7.2.1, 2.7.2.15), no gene assigned.
- Acetyl phosphate + H2O ⇌ Acetate + H+ + Phosphate in the chloroplast. Acylphosphatase (EC 3.6.1.7), no gene assigned.
- ATP + Coenzyme A + Propionate (n-C3:0) ⇌ AMP + Propanoyl-CoA + Diphosphate in the mitochondria. Acetate-CoA ligase (AMP-forming) (EC 6.2.1.17), no gene assigned.
- Hydroxy ethyl Thiamin diphosphate + Lipoamide ⇌ S-Acetyldihydrolipoamide + Thiamine diphosphate in the cytosol. 2-alpha-Hydroxyethylthiamine diphosphate lipoamide, no gene assigned.
- Acetate + ATP + Coenzyme A ⇌ Acetyl-CoA + AMP + Diphosphate in the peroxisome/glyoxysome. Acetyl CoA synthetase (EC 6.2.1.1), no gene assigned.
- Acetoacetate + H+ ⇌ Acetone + CO2 in the cytosol. ADCi, no gene assigned.
- Acetone + H+ + Nicotinamide adenine dinucleotide phosphate - reduced + O2 ⇌ Acetol cytosol + H2O + Nicotinamide adenine dinucleotide phosphate in the cytosol. Acetone monooxygenase, no gene assigned.
- Acetol cytosol + H+ + Nicotinamide adenine dinucleotide phosphate - reduced + O2 ⇌ 2 H2O + Methylglyoxal + Nicotinamide adenine dinucleotide phosphate in the cytosol. Acetol monooxygenase, no gene assigned.
- D-Lactaldehyde + Nicotinamide adenine dinucleotide ⇌ H+ + Methylglyoxal + Nicotinamide adenine dinucleotide - reduced in the cytosol. Alcohol dehydrogenase (D-lactaldehyde), no gene assigned.
- L-Lactaldehyde + Nicotinamide adenine dinucleotide ⇌ H+ + Methylglyoxal + Nicotinamide adenine dinucleotide - reduced in the cytosol. Alcohol dehydrogenase (L-lactaldehyde) (EC 1.1.1.21, 1.1.1.6, 1.1.1.78), no gene assigned.
- Reduced glutathione + Methylglyoxal ⇌ (R)-S-Lactoylglutathione in the cytosol. GLYCS_I, no gene assigned.
- H2O + (R)-S-Lactoylglutathione ⇌ Reduced glutathione + H+ + L-Lactate in the cytosol. GLYCS_II, no gene assigned.
- Reduced glutathione + D-Lactaldehyde + Nicotinamide adenine dinucleotide ⇌ H+ + (R)-S-Lactoylglutathione + Nicotinamide adenine dinucleotide - reduced in the cytosol. D-Lactaldehyde NAD+ oxidoreductase (glutathione-formylating), no gene assigned.
- Reduced glutathione + H+ + Methylglyoxal ⇌ S-lactoyl-glutathione in the cytosol. MLG, no gene assigned.
- H2O + S-lactoyl-glutathione ⇌ Reduced glutathione + 2 H+ + D-Lactate in the cytosol. SLGH, no gene assigned.
- Oxidized electron acceptor + D-Lactate ⇌ Reduced electron acceptor + 2 H+ + Pyruvate in the cytosol. HAAOR, no gene assigned.
- D-3-Amino-isobutanoate + Pyruvate ⇌ 2-Methyl-3-oxopropanoate + L-Alanine in the cytosol. D3AIBT, no gene assigned.
- 2 Ferricytochrome c [mitochondria] + D-Lactate [cytosol] ⇌ 2 Ferrocytochrome C [mitochondria] + 2 H+ [cytosol] + Pyruvate [cytosol]. (R)-Lactate:Ferricytochrome-C 2-Oxidoreductase, no gene assigned.
- 2 Ferricytochrome c [mitochondria] + L-Lactate [cytosol] ⇌ 2 Ferrocytochrome C [mitochondria] + 2 H+ [cytosol] + Pyruvate [cytosol]. L-Lactate dehydrogenase, cytosolic/mitochondrial, no gene assigned.
- CO2 + Pyruvate ⇌ Enol-oxaloacetate in the cytosol. L24DC, no gene assigned.
- D-Lactate + Nicotinamide adenine dinucleotide ⇌ H+ + Nicotinamide adenine dinucleotide - reduced + Pyruvate in the cytosol. D-lactate dehydrogenase (EC 1.1.1.28), no gene assigned.
- 2 Ferricytochrome c C42H52FeN8O6S2 + L-Lactate ⇌ 2 Ferrocytochrome c C42H53FeN8O6S2 + Pyruvate in the cytosol. L LACD, no gene assigned.
- 2 Ferricytochrome c C42H52FeN8O6S2 [mitochondria] + L-Lactate [cytosol] ⇌ 2 Ferrocytochrome c C42H53FeN8O6S2 [mitochondria] + Pyruvate [cytosol]. L Lactate dehydrogenase  cytosolicmitochondrial, no gene assigned.
- 2 Ferricytochrome c C42H52FeN8O6S2 + D-Lactate ⇌ 2 Ferrocytochrome c C42H53FeN8O6S2 + 2 H+ + Pyruvate in the mitochondria. D-lactate dehydrogenase (cytochrome), no gene assigned.
- 2 Ferricytochrome c C42H52FeN8O6S2 + D-Lactate ⇌ 2 Ferrocytochrome c C42H53FeN8O6S2 + Pyruvate in the mitochondria. D lactate dehydrogenase  mitochondrial, no gene assigned.
- 2 Ferricytochrome c C42H52FeN8O6S2 + L-Lactate ⇌ 2 Ferrocytochrome c C42H53FeN8O6S2 + 2 H+ + Pyruvate in the mitochondria. L-lactate dehydrogenase (cytochrome), no gene assigned.
- 2-Oxoglutarate + L-Alanine ⇌ L-Glutamate + Pyruvate in the mitochondria. L alanine transaminase  mitochondrial (EC 2.6.1.2), no gene assigned.
- L-Lactate + Nicotinamide adenine dinucleotide ⇌ H+ + Nicotinamide adenine dinucleotide - reduced + Pyruvate in the mitochondria. L-lactate dehydrogenase, mitochondria (EC 1.1.1.27), no gene assigned.
- D-Lactate + Nicotinamide adenine dinucleotide ⇌ H+ + Nicotinamide adenine dinucleotide - reduced + Pyruvate in the mitochondria. D-lactate dehydrogenase (EC 1.1.1.28), no gene assigned.
- L-Malate + Nicotinamide adenine dinucleotide ⇌ CO2 + Nicotinamide adenine dinucleotide - reduced + Pyruvate in the mitochondria. Malic enzyme  NAD   mitochondrial (EC 1.1.1.38, 1.1.1.39), no gene assigned.
- L-Malate + Nicotinamide adenine dinucleotide phosphate ⇌ CO2 + Nicotinamide adenine dinucleotide phosphate - reduced + Pyruvate in the mitochondria. Malic enzyme  NADP   mitochondrial (EC 1.1.1.40), no gene assigned.
- ATP + Bicarbonate + Pyruvate ⇌ ADP + H+ + Oxaloacetate + Phosphate in the mitochondria. Pyruvate carboxylase (EC 6.4.1.1), no gene assigned.
- CO2 + H2O + Phosphoenolpyruvate ⇌ H+ + Oxaloacetate + Phosphate in the mitochondria. Phosphoenolpyruvate carboxylase, no gene assigned.
- Pyruvate + Thiamine diphosphate ⇌ 2-(alpha-Hydroxyethyl)thiamine diphosphate + CO2 in the mitochondria. Pyruvatedehydrogenase(lipoamide), no gene assigned.
- 2-(alpha-Hydroxyethyl)thiamine diphosphate + Lipoamide ⇌ S-Acetyldihydrolipoamide + Thiamine diphosphate in the mitochondria. Pyruvate dehydrogenase (lipoamide), mitochondrial irreversible (EC 1.2.4.1), no gene assigned.
- S-Acetyldihydrolipoamide + Coenzyme A + H+ ⇌ Acetyl-CoA + Dihydrolipoamide in the mitochondria. Pyruvatedehydrogenase(dihydrolipoamideS-acetyltransferase), no gene assigned.
- Acetyl-CoA + 2 H+ + 2 Nicotinamide adenine dinucleotide - reduced ⇌ Coenzyme A + Ethanol + 2 Nicotinamide adenine dinucleotide in the mitochondria. Acetaldehyde-CoA dehydrogenase, mitochondrial, no gene assigned.
- Acetaldehyde + H+ + Nicotinamide adenine dinucleotide - reduced ⇌ Ethanol + Nicotinamide adenine dinucleotide in the mitochondria. Alcohol dehydrogenase  reverse rxn  acetaldehyde   ethanol   mitochondrial (EC 1.1.1.1, 1.1.1.71), no gene assigned.
- Acetyl-CoA + H2O ⇌ Acetate + Coenzyme A + H+ in the mitochondria. Acetyl CoA hydrolase  mitochondrial  irreversible (EC 3.1.2.1), no gene assigned.
- Acetate + ATP ⇌ Acetyl phosphate + ADP in the mitochondria. Acetate kinase, mitochondrial (EC 2.7.2.1, 2.7.2.15), no gene assigned.
- Acetyl-CoA + Phosphate ⇌ Acetyl phosphate + Coenzyme A in the mitochondria. Phosphotransacetylase, mitochondrial (EC 2.3.1.8), no gene assigned.
- Acetate + ATP + Coenzyme A ⇌ Acetyl-CoA + AMP + Diphosphate in the mitochondria. Acetyl CoA synthetase (EC 6.2.1.1), no gene assigned.
- Acetyl-CoA + Succinate ⇌ Acetate + Succinyl-CoA in the mitochondria. Acetatesuccinatecoatransferase, no gene assigned.
- Acetaldehyde + H2O + Nicotinamide adenine dinucleotide phosphate ⇌ Acetate + 2 H+ + Nicotinamide adenine dinucleotide phosphate - reduced in the mitochondria. Aldehyde dehydrogenase  acetylaldehyde  NADP   mitochondrial (EC 1.2.1.-, 1.2.1.4, 1.2.1.5), no gene assigned.
- Acetyl-CoA + 2-Oxoglutarate + H2O ⇌ Coenzyme A + H+ + 2 Hydroxybutane 1 2 4 tricarboxylate in the mitochondria. Homocitrate synthase, no gene assigned.
- Coenzyme A + Pyruvate ⇌ Acetyl-CoA + Formate in the mitochondria. Formate C-acetyltransferase, mitochondrial (EC 2.3.1.54), no gene assigned.
- Dihydrolipoamide + Nicotinamide adenine dinucleotide ⇌ H+ + Lipoamide + Nicotinamide adenine dinucleotide - reduced in the mitochondria. Glycine cleavage complex  lipoamide   mitochondrial (EC 1.8.1.4), no gene assigned.
- H+ + Pyruvate ⇌ Acetaldehyde + CO2 in the mitochondria. Pyruvate carboxy-lyase (acetaldehyde-forming) (EC 4.1.1.1), no gene assigned.
- H+ + Oxaloacetate ⇌ CO2 + Pyruvate in the cytosol. Oxaloacetate decarboxylase (EC 1.1.1.38, 1.1.1.40, 4.1.1.3), no gene assigned.
- H+ [cytosol] + 2 Sodium [cytosol] + Oxaloacetate [cytosol] ⇌ CO2 [cytosol] + 2 Sodium [periplasm] + Pyruvate [cytosol]. Oxaloacetate decarboxylase sodium pump, no gene assigned.
- H2O + Methylglyoxal + Nicotinamide adenine dinucleotide ⇌ 2 H+ + Nicotinamide adenine dinucleotide - reduced + Pyruvate in the cytosol. PANO, no gene assigned.
- Coenzyme A + Pyruvate ⇌ Acetyl-CoA + Formate in the cytosol. Pyruvate formate lyase (EC 2.3.1.54), no gene assigned.
- Acetyl-adenylate + Coenzyme A ⇌ Acetyl-CoA + AMP in the cytosol. AADa, no gene assigned.
- Acetaldehyde + Coenzyme A + Nicotinamide adenine dinucleotide ⇌ Acetyl-CoA + H+ + Nicotinamide adenine dinucleotide - reduced in the cytosol. Acetaldehyde dehydrogenase (acetylating) (EC 1.2.1.10), no gene assigned.
- Acetate + Coenzyme A + H+ ⇌ Acetyl-CoA + H2O in the cytosol. Acetyl-CoA hydrolase (EC 3.1.2.1), no gene assigned.
- Acetate + ATP + Coenzyme A ⇌ Acetyl-CoA + AMP + Diphosphate in the cytosol. Acetyl-CoA synthetase (EC 6.2.1.1), no gene assigned.
- Acetyl-CoA + 2 H+ + 2 Nicotinamide adenine dinucleotide - reduced ⇌ Coenzyme A + Ethanol + 2 Nicotinamide adenine dinucleotide in the cytosol. Acetaldehyde dehydrogenase, no gene assigned.
- Acetaldehyde + H+ + Nicotinamide adenine dinucleotide - reduced ⇌ Ethanol + Nicotinamide adenine dinucleotide in the cytosol. Alcohol dehydrogenase  reverse rxn  acetaldehyde   ethanol (EC 1.1.1.1, 1.1.1.71), no gene assigned.
- Ethanol + Nicotinamide adenine dinucleotide ⇌ Acetaldehyde + H+ + Nicotinamide adenine dinucleotide - reduced in the cytosol. Alcohol dehydrogenase (ethanol) (EC 1.1.1.1, 1.1.1.71), no gene assigned.
- H+ + Pyruvate ⇌ Acetaldehyde + CO2 in the cytosol. Pyruvate decarboxylase (EC 4.1.1.1), no gene assigned.
- Acetaldehyde + H+ + Pyruvate ⇌ R Acetoin + CO2 in the cytosol. Pyruvate decarboxylase  acetoin forming, no gene assigned.
- Coenzyme A + Flavodoxin (oxidized) - obsolete + H+ + Pyruvate ⇌ Acetyl-CoA + CO2 + Flavodoxin (reduced) - obsolete in the cytosol. Pyruvate flavodoxin oxidoreductase (EC 1.2.7.-, 1.2.7.1), no gene assigned.
- Coenzyme A + 2 Flavodoxin semi oxidized + Pyruvate ⇌ Acetyl-CoA + CO2 + 2 Flavodoxin reduced + H+ in the cytosol. Pyruvate synthase, no gene assigned.
- Acetyl-CoA + Phosphate ⇌ Acetyl phosphate + Coenzyme A in the cytosol. Phosphotransacetylase (EC 2.3.1.8), no gene assigned.
- Acetate + ATP ⇌ Acetyl phosphate + ADP in the cytosol. Acetate kinase (EC 2.7.2.1, 2.7.2.15), no gene assigned.
- H2O + H+ + 1.5 O2 + Phosphate + Pyruvate ⇌ Acetyl phosphate + CO2 + 2 Hydrogen peroxide in the cytosol. Pyruvate Oxidase (2), no gene assigned.
- H+ + O2 + Phosphate + Pyruvate ⇌ Acetyl phosphate + CO2 + Hydrogen peroxide in the cytosol. Pyruvate oxidase, no gene assigned.
- Acetate + Succinyl-CoA ⇌ Acetyl-CoA + Succinate in the cytosol. Succinyl-CoA:acetate CoA transferase (EC 2.8.3.18), no gene assigned.
- Acetyl adenylate + Coenzyme A ⇌ Acetyl-CoA + AMP + H+ in the cytosol. Acetyl adenylate:CoA ligase (AMP-forming) Pyruvate metabolism EC:6.2.1.1, no gene assigned.
- Formate + H+ ⇌ CO2 + Hydrogen in the cytosol. Formate-hydrogen lyase, no gene assigned.
- H2O + D-Lactaldehyde + Nicotinamide adenine dinucleotide ⇌ 2 H+ + D-Lactate + Nicotinamide adenine dinucleotide - reduced in the cytosol. Lactaldehyde dehydrogenase (EC 1.2.1.23, 1.2.1.3), no gene assigned.
- L-Lactate ⇌ D-Lactate in the cytosol. Lactate racemase (EC 5.1.2.1), no gene assigned.
- L-Lactate + O2 ⇌ Acetate + CO2 + H2O in the cytosol. LO (EC 1.13.12.4), no gene assigned.
- Acetate + ATP ⇌ Acetyl-adenylate + Diphosphate in the cytosol. AADb, no gene assigned.
- Acetate + ATP + H+ ⇌ Acetyl adenylate + Diphosphate in the cytosol. Acetate:CoA ligase (AMP-forming) Pyruvate metabolism EC:6.2.1.1, no gene assigned.
- D-Lactaldehyde + Nicotinamide adenine dinucleotide phosphate ⇌ H+ + Methylglyoxal + Nicotinamide adenine dinucleotide phosphate - reduced in the cytosol. D-lactaldehyde dehydrogenase, no gene assigned.
- H+ + Methylglyoxal + Nicotinamide adenine dinucleotide phosphate - reduced ⇌ D-Lactaldehyde + Nicotinamide adenine dinucleotide phosphate in the cytosol. D-Lactaldehyde:NADP+ 1-oxidoreductase, no gene assigned.
- (R)-Propane-1,2-diol + Nicotinamide adenine dinucleotide ⇌ H+ + D-Lactaldehyde + Nicotinamide adenine dinucleotide - reduced in the cytosol. Alcohol dehydrogenase (D-1,2-propanediol) (EC 1.1.1.77), no gene assigned.
- Glyceraldehyde 3-phosphate ⇌ Methylglyoxal + Phosphate in the cytosol. Methyglyoxylate synthase 2 (from g3p), no gene assigned.
- Acetol cytosol + H+ + Nicotinamide adenine dinucleotide phosphate - reduced ⇌ (S)-Propane-1,2-diol + Nicotinamide adenine dinucleotide phosphate in the cytosol. Aldose reductase (acetol), no gene assigned.
- Acetaldehyde + H+ + Nicotinamide adenine dinucleotide phosphate - reduced ⇌ Ethanol + Nicotinamide adenine dinucleotide phosphate in the chloroplast. Alcohol dehydrogenase (ethanol, NADP), chloroplast (EC 1.1.1.1, 1.1.1.184, 1.1.1.2, 1.1.1.21, 1.1.1.71), no gene assigned.
- Flavin adenine dinucleotide oxidized + L-Malate ⇌ Flavin adenine dinucleotide reduced + Oxaloacetate in the cytosol. (S)-Malate:(acceptor) oxidoreductase (EC 1.1.5.4), no gene assigned.
- ITP + Oxaloacetate ⇌ CO2 + IDP + Phosphoenolpyruvate in the cytosol. ITPOXAL, no gene assigned.
- H2O + (R)-S-Lactoylglutathione ⇌ Reduced glutathione + H+ + D-Lactate in the mitochondria. Hydroxyacylglutathione hydrolase  mitochondrial (EC 3.1.2.6), no gene assigned.
- H2O + D-Lactaldehyde + Nicotinamide adenine dinucleotide ⇌ 2 H+ + D-Lactate + Nicotinamide adenine dinucleotide - reduced in the mitochondria. Lactaldehyde dehydrogenase, mitochondrial (EC 1.2.1.23, 1.2.1.3), no gene assigned.
- Acetyl-CoA + 2-Oxoglutarate + H2O ⇌ Coenzyme A + H+ + 2 Hydroxybutane 1 2 4 tricarboxylate in the nucleus. Homocitrate synthase, no gene assigned.
- H+ + L-Lactaldehyde + Nicotinamide adenine dinucleotide phosphate - reduced ⇌ (R)-Propane-1,2-diol + Nicotinamide adenine dinucleotide phosphate in the cytosol. Propane-1, 2-Diol:NAD+ 1-Oxidoreductase, no gene assigned.
- H2O + L-Lactaldehyde + Nicotinamide adenine dinucleotide ⇌ 2 H+ + L-Lactate + Nicotinamide adenine dinucleotide - reduced in the mitochondria. Lactaldehyde dehydrogenase, mitochondrial (EC 1.2.1.22), no gene assigned.
- 2 Ferricytochrome c C42H52FeN8O6S2 + L-Lactate ⇌ 2 Ferrocytochrome c C42H53FeN8O6S2 + 2 H+ + Pyruvate in the peroxisome/glyoxysome. L-Lactate dehydrogenase (ferricytochrome), no gene assigned.
- L-Lactate + Nicotinamide adenine dinucleotide ⇌ H+ + Nicotinamide adenine dinucleotide - reduced + Pyruvate in the chloroplast. L-lactate dehydrogenase (EC 1.1.1.27), no gene assigned.
- ATP + Bicarbonate + Pyruvate ⇌ ADP + H+ + Oxaloacetate + Phosphate in the chloroplast. Pyruvate carboxylase, no gene assigned.
- ATP [cytosol] + H2O [cytosol] + Sodium [cytosol] ⇌ ADP [cytosol] + H+ [cytosol] + Sodium [extracellular space] + Phosphate [cytosol]. Sodium transport out via ABC system (EC 3.6.3.15, 3.6.3.7), no gene assigned.
- DUMP [mitochondria] ⇌ DUMP [cytosol]. Transport reaction, no gene assigned.